One subsystem of 100176.0 (lanl/friendlyNets), a genome-scale metabolic model of Papillibacter cinnamivorans: 3 reactions.
The model file names no subsystems; reactions are grouped by the subsystem or pathway that their identifiers have in BiGG, VMH, KEGG or MetaCyc, so a group may be only a fragment of its pathway.

1. RXN-8629, EC 1.8.1.4
   DIHYDROLIPOYL-GCVH + NAD -> PROTEIN-LIPOYLLYSINE + NADH + H+  (cytosol)

2. glycine:H-protein-lipoyllysine oxidoreductase (decarboxylating, acceptor-amino-methylating), EC 1.4.4.2
   Glycine + H+ + PROTEIN-LIPOYLLYSINE -> CO2 + AMINOMETHYLDIHYDROLIPOYL-GCVH  (cytosol)

3. [protein]-8-S-aminomethyldihydrolipoyllysine:tetrahydrofolate aminomethyltransferase (ammonia-forming), EC 2.1.2.10
   AMINOMETHYLDIHYDROLIPOYL-GCVH + Tetrahydrofolate -> NH3 + 5-10-Methylenetetrahydrofolate + DIHYDROLIPOYL-GCVH  (cytosol)

Subsystem: glycine biosynthesis II